Butanoate metabolism in Lacticaseibacillus paracasei subsp. paracasei ATCC 25302 = DSM 5622 = JCM 8130
Subsystem of Lactobacillus paracasei subsp. paracasei JCM 8130 (Tjmoutinho/Lactobacillus), a genome-scale metabolic model of Lacticaseibacillus paracasei subsp. paracasei ATCC 25302 = DSM 5622 = JCM 8130. It holds 3 reactions and 3 genes.
The model file names no subsystems; reactions are grouped by the subsystem or pathway that their identifiers have in BiGG, VMH, KEGG or MetaCyc, so a group may be only a fragment of its pathway.

1. (R)-Acetoin racemase, EC 5.1.2.4
   ACTN <-> (S)-Acetoin  (cytosol)
   Genes: 1226298_._3_._peg_._1603

2. rxn02527, EC 1.1.1.-
   NADH + H+ + Butanal <-> NAD + n-Butanol  (cytosol)
   Genes: 1226298_._3_._peg_._2145

3. Acetoacetate:CoA ligase (AMP-forming), EC 6.2.1.16
   ATP + CoA + Acetoacetate -> PPi + AMP + H+ + Acetoacetyl-CoA  (cytosol)
   Genes: 1226298_._3_._peg_._2455

Genes: 1226298_._3_._peg_._1603, 1226298_._3_._peg_._2145, 1226298_._3_._peg_._2455